Degradation of aromatic compounds - Brucella anthropi ATCC 49188
KEGG pathway oan01220
Organism: Brucella anthropi ATCC 49188 (Prokaryotes > Bacteria > Alphaproteobacteria > Brucella)
The steps and any description are KEGG's general ones. This genome's genes are matched to them by orthology.
Class: Pathway map

[Reactions]
* Catechol => 2-Hydroxymuconate semialdehyde. Catechol + Oxygen <=> 2-Hydroxymuconate semialdehyde (R00816, EC 1.13.11.2). Catalysed by catechol 2,3-dioxygenase: Oant_2378.
* 2-Hydroxymuconate <=> gamma-Oxalocrotonate (R03966, EC 5.3.2.6). Catalysed by 4-oxalocrotonate tautomerase: Oant_4596.
* 4-Methylcatechol => 2-Hydroxy-5-methyl-cis,cis-muconic semialdehyde. 4-Methylcatechol + Oxygen <=> 2-Hydroxy-5-methyl-cis,cis-muconic semialdehyde (R05295, EC 1.13.11.2). Catalysed by catechol 2,3-dioxygenase: Oant_2378.
* 2-Hydroxy-5-methyl-cis,cis-muconate <=> 2-Oxo-5-methyl-cis-muconate (R05389, EC 5.3.2.6). Catalysed by 4-oxalocrotonate tautomerase: Oant_4596.
* trans-Cinnamate => cis-3-(3-Carboxyethenyl)-3,5-cyclohexadiene-1,2-diol. trans-Cinnamate + Oxygen + NADH + H+ <=> cis-3-(3-Carboxyethenyl)-3,5-cyclohexadiene-1,2-diol + NAD+ (R06783, EC 1.14.12.19). Catalysed by 3-phenylpropionate/trans-cinnamate dioxygenase ferredoxin reductase component: Oant_3868.
* Naphthalene => cis-1,2-Dihydronaphthalene-1,2-diol. Naphthalene + Oxygen + NADH + H+ <=> cis-1,2-Dihydronaphthalene-1,2-diol + NAD+ (R02968, EC 1.14.12.12). Catalysed by naphthalene 1,2-dioxygenase ferredoxin reductase component: Oant_3238, Oant_4051.
* 2-Oxo-2,3-dihydrofuran-5-acetate => 3-Oxoadipate. 2-Oxo-2,3-dihydrofuran-5-acetate + H2O <=> 3-Oxoadipate (R02991, EC 3.1.1.24). Catalysed by 3-oxoadipate enol-lactonase: Oant_3725.
* 3,4-Dihydroxybenzoate => 3-Carboxy-cis,cis-muconate. 3,4-Dihydroxybenzoate + Oxygen <=> 3-Carboxy-cis,cis-muconate (R01631, EC 1.13.11.3). Catalysed by protocatechuate 3,4-dioxygenase, alpha subunit: Oant_3728; protocatechuate 3,4-dioxygenase, beta subunit: Oant_3727.
* 3-Carboxy-cis,cis-muconate => 2-Carboxy-2,5-dihydro-5-oxofuran-2-acetate. 2-Carboxy-2,5-dihydro-5-oxofuran-2-acetate <=> 3-Carboxy-cis,cis-muconate (R03307, EC 5.5.1.2). Catalysed by 3-carboxy-cis,cis-muconate cycloisomerase: Oant_3729.
* 2-Carboxy-2,5-dihydro-5-oxofuran-2-acetate => 2-Oxo-2,3-dihydrofuran-5-acetate. 2-Carboxy-2,5-dihydro-5-oxofuran-2-acetate <=> 2-Oxo-2,3-dihydrofuran-5-acetate + CO2 (R03470, EC 4.1.1.44). Catalysed by 4-carboxymuconolactone decarboxylase: Oant_3726.
* 4-Hydroxybenzoate => 3,4-Dihydroxybenzoate. 4-Hydroxybenzoate + Oxygen + NADPH + H+ <=> 3,4-Dihydroxybenzoate + NADP+ + H2O (R01298, EC 1.14.13.2). Catalysed by p-hydroxybenzoate 3-monooxygenase: Oant_3723.
* 2,3-Dihydroxytoluene => 2-Hydroxy-6-keto-2,4-heptadienoate. 2,3-Dihydroxytoluene + Oxygen <=> 2-Hydroxy-6-keto-2,4-heptadienoate (R04089, EC 1.13.11.2). Catalysed by catechol 2,3-dioxygenase: Oant_2378.
* Phenol => 4-Hydroxybenzoate. 4-Hydroxybenzoate <=> Phenol + CO2 (R01238, EC 4.1.1.61). Catalysed by flavin prenyltransferase: Oant_3119, Oant_4700.
* epsilon-Caprolactone => 6-Hydroxyhexanoic acid. epsilon-Caprolactone + H2O <=> 6-Hydroxyhexanoic acid (R03751, EC 3.1.1.17). Catalysed by gluconolactonase: Oant_3913.
* 3-Vinylcatechol => 2-Hydroxy-6-oxoocta-2,4,7-trienoate. 3-Vinylcatechol + Oxygen <=> 2-Hydroxy-6-oxoocta-2,4,7-trienoate (R05404, EC 1.13.11.2). Catalysed by catechol 2,3-dioxygenase: Oant_2378.
* Phenylpropanoate => cis-3-(Carboxy-ethyl)-3,5-cyclo-hexadiene-1,2-diol. Phenylpropanoate + Oxygen + NADH + H+ <=> cis-3-(Carboxy-ethyl)-3,5-cyclo-hexadiene-1,2-diol + NAD+ (R06782, EC 1.14.12.19). Catalysed by 3-phenylpropionate/trans-cinnamate dioxygenase ferredoxin reductase component: Oant_3868.
* 1-Methylnaphthalene => cis-1,2-Dihydroxy-1,2-dihydro-8-methylnaphthalene. 1-Methylnaphthalene + Oxygen + NADH + H+ <=> cis-1,2-Dihydroxy-1,2-dihydro-8-methylnaphthalene + NAD+ (R06909, EC 1.14.12.12). Catalysed by naphthalene 1,2-dioxygenase ferredoxin reductase component: Oant_3238, Oant_4051.
* 1-Hydroxymethylnaphthalene => 1-Naphthaldehyde. 1-Hydroxymethylnaphthalene + NAD+ <=> 1-Naphthaldehyde + NADH + H+ (R06917, EC 1.1.1.1). Catalysed by S-(hydroxymethyl)glutathione dehydrogenase / alcohol dehydrogenase: Oant_0144; alcohol dehydrogenase, propanol-preferring: Oant_0272.
* (2-Naphthyl)methanol => 2-Naphthaldehyde. (2-Naphthyl)methanol + NAD+ <=> 2-Naphthaldehyde + NADH + H+ (R06927, EC 1.1.1.1). Catalysed by S-(hydroxymethyl)glutathione dehydrogenase / alcohol dehydrogenase: Oant_0144; alcohol dehydrogenase, propanol-preferring: Oant_0272.
* Nitrobenzene => Catechol. Nitrobenzene + Oxygen + NADH + H+ <=> Catechol + Nitrite + NAD+ (R07706, EC 1.14.12.23). Catalysed by naphthalene 1,2-dioxygenase ferredoxin reductase component: Oant_3238, Oant_4051.
* 2,4-Dinitrotoluene => 4-Methyl-5-nitrocatechol. 2,4-Dinitrotoluene + NADH + Oxygen + H+ <=> 4-Methyl-5-nitrocatechol + NAD+ + Nitrite (R09233, EC 1.14.12.24). Catalysed by naphthalene 1,2-dioxygenase ferredoxin reductase component: Oant_3238, Oant_4051.
